One subsystem of 435590.9.PATRIC.KEGGprot.bhi (csbl/cdifficile_diet_interactions), a genome-scale metabolic model of an organism or community that the file does not name: 9 reactions and 19 genes.
The model file names no subsystems; reactions are grouped by the subsystem or pathway that their identifiers have in BiGG, VMH, KEGG or MetaCyc, so a group may be only a fragment of its pathway.
Identifiers like hpaz:K756_11830 are KEGG genes, often of other species, which seem to stand in for this genome's matching genes.

reaction | equation | compartment | EC | gene rule | PMID
(5-Glutamyl)-peptide:amino-acid 5-glutamyltransferase | R-S-Glutathione + H2O <=> R-S-Cysteinylglycine + L-Glutamate | cytosol | 2.3.2.2 | hpaz:K756_11830 | -
Glutathione Gamma-Glutamylaminopeptidase | H2O + GSH <=> L-Glutamate + Cys-Gly | cytosol | 2.3.2.2, 3.4.19.13 | hpaz:K756_11830 | -
L-cysteinylglycine dipeptidase | Cys-Gly + H2O <=> L-Cysteine + Glycine | cytosol | 3.4.11.1, 3.4.11.2, 3.4.11.23 | nit:NAL212_2064 or selt:BCS37_04265 or nur:ATY38_14835 or erl:AOC36_04915 or asx:CDL62_03600 or bvu:BVU_2372 or bvu:BVU_1274 or nco:AAW31_09975 or cha:CHAB381_0810 or bvu:BVU_1927 | -
Cytosol Aminopeptidase | R-S-Cysteinylglycine + H2O <=> Glycine + R-S-Alanine | cytosol | 3.4.11.1, 3.4.11.2, 3.4.11.23 | nit:NAL212_2064 or selt:BCS37_04265 or nur:ATY38_14835 or erl:AOC36_04915 or asx:CDL62_03600 or bvu:BVU_2372 or bvu:BVU_1274 or nco:AAW31_09975 or cha:CHAB381_0810 or bvu:BVU_1927 | -
Glutathione:L-Amino-Acid 5-Glutamyltransferase | L-Amino acid + GSH <=> (5-L-Glutamyl)-L-amino acid + Cys-Gly | cytosol | 2.3.2.2 | hpaz:K756_11830 | -
Isocitrate Dehydrogenase (Nadp+) | NADP + Isocitrate => NADPH + CO2 + 2-Oxoglutarate | cytosol | 1.1.1.42 | bvu:BVU_1960 | -
GLUTATHIONE PEROXIDASE 6 | H2O2 + 2 GSH => 2 H2O + Oxidized glutathione | cytosol | 1.11.1.9 | ttz:FHG85_06940 or bvu:BVU_3460 or naq:D0T90_07775 or tsv:DSM104635_02338 or spsc:E2P86_13955 or salh:HMF8227_01363 | -
gamma-L-Glutamyl-L-cysteinyl-glycine:spermidine ligase (ADP-forming) | Spermidine + ATP + GSH => Glutathionylspermidine + ADP + Phosphate + H+ | cytosol | 6.3.1.8, 6.3.1.9 | prot:BTA34_02605 | -
gamma-L-Glutamyl-L-cysteinyl-glycine:spermidine amidase | H2O + Glutathionylspermidine <=> GSH + Spermidine | cytosol | 3.5.1.-, 3.5.1.78 | prot:BTA34_02605 | -

Subsystem: Glutathione metabolism